Membrane Lipid Metabolism in an organism or community that the file does not name
Subsystem of LactisFULLWOGlycolysis (SystemsBioinformatics/ecmtool), a genome-scale metabolic model of an organism or community that the file does not name. It holds 3 reactions and 8 genes.
The model file names no subsystems; reactions are grouped by the subsystem or pathway that their identifiers have in BiGG, VMH, KEGG or MetaCyc, so a group may be only a fragment of its pathway.

- Acyl carrier protein + Acetyl-CoA <=> Acetyl-ACP + CoA in the cytosol. Acetyl-CoA ACP transacylase (EC 2.3.1.180, 2.3.1.85, 2.3.1.86, 2.3.1.179, 2.3.1.-, 2.3.1.38, 2.3.1.41), encoded by LLMG_RS08965. Closed in the default model.
- 2 Acetyl-CoA <=> Acetoacetyl-CoA + CoA in the cytosol. Acetyl-CoA C-acetyltransferase (EC 2.3.1.9), encoded by LLMG_RS04745.
- Acetyl-CoA + ATP + Bicarbonate => ADP + H+ + Malonyl CoA + Phosphate in the cytosol. Acetyl-CoA carboxylase (EC 6.4.1.2), encoded by LLMG_RS08920 and LLMG_RS08940 and LLMG_RS08930 and LLMG_RS08925 and (LLMG_RS09820 or LLMG_RS10805).

Genes: LLMG_RS08965, LLMG_RS04745, LLMG_RS08920, LLMG_RS08940, LLMG_RS08930, LLMG_RS08925, LLMG_RS09820, LLMG_RS10805